One subsystem of blankName (saracardoso/Metabolic_Models), a genome-scale metabolic model of Homo sapiens: 40 reactions and 81 genes.

reaction | equation | compartment | EC | gene rule | PMID
MAR03905 | ethanol + NAD+ => acetaldehyde + H+ + NADH | cytosol | 1.1.1.1, 1.1.1.71 | ADHFE1 or ADH6 or PTGR3 or ADH1A or ADH7 or ADH1B or ADH5 or ADH4 or ADH1C | 10868354, 12491384, 12818203, 14674758, 15289102, 15299346, 15327949, 15682493, 15713978 Closed in the default model.
MAR04283 | acetaldehyde + H2O + NADP+ => acetate + 2 H+ + NADPH | cytosol | 1.2.1.5 | ALDH3B1 or ALDH3A1 or ALDH3B2 or ALDH1A3 | 16411662, 2060039, 7779080, 8155713, 8605195, 9228057 Closed in the default model.
MAR04097 | acetate + ATP + CoA => acetyl-CoA + AMP + PPi | cytosol | 6.2.1.1 | ACSS2 | 10843999, 11150295, 2884217, 4737256, 5995 Closed in the default model.
MAR04133 | acetate + ATP + H+ => acetyl adenylate + PPi | cytosol | 6.2.1.1 | ACSS2 | 10843999, 14086739, 238571, 2901103 Closed in the default model.
MAR04108 | acetyl adenylate + CoA => acetyl-CoA + AMP + H+ | cytosol | 6.2.1.1 | ACSS2 | 10843999, 14086739, 238571, 2901103 Closed in the default model.
MAR03907 | ethanol + NADP+ => acetaldehyde + H+ + NADPH | cytosol | 1.1.1.2 | AKR1A1 | -
MAR04137 | CoA + NAD+ + pyruvate => acetyl-CoA + CO2 + NADH | mitochondria | 1.2.4.1, 2.3.1.12, 1.8.1.4, 1.2.1.51 | DLD and PDHX and (PDHA1 or PDHA2) and DLAT and PDHB | 11079566, 2643922, 8548923, 2249846 Closed in the default model.
MAR04281 | H+ + NADH + pyruvate => L-lactate + NAD+ | peroxisome | 1.1.1.27 | LDHB or LDHA or UEVLD or LDHC or LDHAL6A or LDHAL6B | 12042361, 17045662, 7449128, 9927705 Closed in the default model.
MAR08357 | acetaldehyde + H2O + NAD+ => acetate + 2 H+ + NADH | mitochondria | 1.2.1.3 | ALDH3A2 or ALDH2 or ALDH1B1 or ALDH9A1 or ALDH7A1 | - Closed in the default model.
MAR04099 | acetate + ATP + CoA => acetyl-CoA + AMP + PPi | mitochondria | 6.2.1.1 | ACSS3 or ACSS1 | 10843999, 11150295, 2884217, 4737256, 5995 Closed in the default model.
MAR04360 | H2O + methylglyoxal + NADP+ => 2 H+ + NADPH + pyruvate | cytosol | 1.2.1.49 | PTGR3 | 20958, 4383524, 4391087, 6014, 7107625, 7107626, 7144586, 7763257, 7993370
MAR04388 | H+ + NADH + pyruvate <=> L-lactate + NAD+ | cytosol | 1.1.1.27 | LDHB or LDHA or UEVLD or LDHC or LDHAL6A or LDHAL6B | 12042361, 17045662, 7449128, 9927705
MAR04363 | 2-phospho-D-glycerate <=> H2O + PEP | cytosol | 4.2.1.11 | ENO1 or ENO3 or ENO2 | 3536714, 7357031
MAR04358 | ADP + H+ + PEP => ATP + pyruvate | cytosol | 2.7.1.40 | PKM or TMEM54 or PKLR or HCN3 | 1009117, 7154942 Closed in the default model.
MAR04365 | 2-phospho-D-glycerate => 3-phospho-D-glycerate | cytosol | 5.4.2.11 | PGAM2 or PGAM1 or BPGM or PGAM4 | 2840859, 6322090, 9688259 Closed in the default model.
MAR04368 | 1,3-bisphospho-D-glycerate + ADP <=> 3-phospho-D-glycerate + ATP | cytosol | 2.7.2.3 | CRISP3 or PGK1 or MIA3 or PGK2 | 367367, 4203909
MAR04370 | 1,3-bisphospho-D-glycerate + H2O => 3-phospho-D-glycerate + H+ + Pi | cytosol | 3.6.1.7 | ACYP1 or ACYP2 | -
MAR04371 | 1,3-bisphospho-D-glycerate => 2,3-bisphospho-D-glycerate + H+ | cytosol | 5.4.2.1, 5.4.2.4 | PGAM2 or PGAM1 or BPGM or PGAM4 | -
MAR04372 | 2,3-bisphospho-D-glycerate + H2O => 3-phospho-D-glycerate + Pi | cytosol | 3.1.3.13 | BPGM | -
MAR04373 | 1,3-bisphospho-D-glycerate + H+ + NADH <=> GAP + NAD+ + Pi | cytosol | 1.2.1.12 | GAPDHS or GAPDH | 12027953, 14993695, 3370218, 7144574
MAR04375 | DHAP + GAP => fructose-1,6-bisphosphate | cytosol | 4.1.2.13 | ALDOC or ALDOB or ALDOA or LOC112694756 | 10641038, 10797566, 12417303, 12676688, 1392515, 2752067 Closed in the default model.
MAR04377 | fructose-1,6-bisphosphate + H2O => fructose-6-phosphate + Pi | cytosol | 3.1.3.11 | FBP2 or FBP1 | 15295071, 214743, 3032541
MAR04379 | ATP + fructose-6-phosphate => ADP + fructose-1,6-bisphosphate + H+ | cytosol | 2.7.1.11 | PFKP or PFKL or PFKM | 12049998, 5667967 Closed in the default model.
MAR04301 | fructose-6-phosphate + UTP => fructose-1,6-bisphosphate + H+ + UDP | cytosol | 2.7.1.11 | PFKP or PFKL or PFKM or CFAP410 | 11945275, 4276999 Closed in the default model.
MAR04381 | fructose-6-phosphate <=> glucose-6-phosphate | cytosol | 5.3.1.9 | GPI | 2272676, 2843500
MAR07748 | beta-D-glucose-6-phosphate <=> glucose-6-phosphate | cytosol | 5.3.1.9 | GPI | -
MAR07749 | beta-D-glucose-6-phosphate <=> fructose-6-phosphate | cytosol | 5.3.1.9 | GPI | -
MAR04391 | DHAP <=> GAP | cytosol | 5.3.1.1 | TPI1 | 1168838, 15262334, 15522269, 1959537, 2339591
MAR04396 | glucose-1-phosphate => glucose-6-phosphate | cytosol | 5.4.2.2, 5.4.2.5, 5.4.2.6, 5.2.2.2 | PGM1 or PGM5 or PGM2 | 600270 Closed in the default model.
MAR04521 | glucose-6-phosphate + H2O => glucose + Pi | endoplasmic reticulum | 3.1.3.9 | G6PC1 or G6PC3 or G6PC2 | 12101013, 12485600, 1662952, 6291517, 6321405, 6935637
MAR06410 | H+ + lipoamide + pyruvate => CO2 + S-acetyldihydrolipoamide | mitochondria | 1.2.4.1 | (PDHA1 and PDHB) or (PDHA2 and PDHB) | 18032470, 2323578, 2748588
MAR06412 | CoA + S-acetyldihydrolipoamide => acetyl-CoA + dihydrolipoamide | mitochondria | 2.3.1.12 | (DLD and PDHA1 and DLAT and PDHB) or (DLD and DLAT and PDHA2 and PDHB) | 12108679, 14741190
MAR07745 | beta-D-glucose <=> glucose | cytosol | 5.1.3.3 | GALM | -
MAR04394 | ATP + glucose => ADP + glucose-6-phosphate + H+ | cytosol | 2.7.1.1, 2.7.1.2, 2.7.1.147 | GCK or HKDC1 or HK1 or ADPGK or HK2 or HK3 | 16906315, 7061426, 7150652, 8717435 Closed in the default model.
MAR07746 | ATP + beta-D-glucose => ADP + beta-D-glucose-6-phosphate + H+ | cytosol | 2.7.1.1, 2.7.1.2 | GCK or HKDC1 or HK1 or HK2 or HK3 | - Closed in the default model.
MAR07747 | ADP + beta-D-glucose => AMP + beta-D-glucose-6-phosphate + H+ | cytosol | 2.7.1.147 | ADPGK | -
MAR08360 | ethanol + H2O2 => acetaldehyde + 2 H2O | peroxisome | 1.11.1.6 | CAT | -
MAR08757 | ethanol + H+ + NADPH + O2 => acetaldehyde + 2 H2O + NADP+ | cytosol | - | CYP2E1 | - Closed in the default model.
Glycerol-3-Phosphate Dehydrogenase (FAD), Mitochondrial | FAD [mitochondria] + sn-glycerol-3-phosphate [cytosol] => DHAP [cytosol] + FADH2 [mitochondria] | several | 1.1.99.5 | GPD2 | 11385633, 8549872
MAR04355 | DHAP + erythrose-4-phosphate => sedoheptulose-1,7-bisphosphate | cytosol | 4.1.2.13 | ALDOC or ALDOB or ALDOA or LOC112694756 | 10214945, 2198022, 4052378, 4084320, 6952783 Closed in the default model.

Subsystem: Glycolysis / Gluconeogenesis